AGORA2 Escherichia coli 0 1304: Transport, periplasmatic (part 5 of 6)
Organism: Escherichia coli 0 1304
1140 reactions.

reaction | equation | compartment | EC | gene rule | PMID
MOPStex: 3-(n-Morpholino)Propanesulfonic Acid diffusion extracellular to periplasm | 3-(n-Morpholino)Propanesulfonic Acid [extracellular space] <=> 3-(n-Morpholino)Propanesulfonic Acid [periplasm] | several | - | - | -
MOPSabcpp: MOPS transport via ABC system, periplasmatic | ATP [cytosol] + H2O [cytosol] + 3-(n-Morpholino)Propanesulfonic Acid [periplasm] => ADP [cytosol] + H+ [cytosol] + 3-(n-Morpholino)Propanesulfonic Acid [cytosol] + phosphate [cytosol] | several | - | - | -
MQN7tepp: Menaquinone 7 secretion, periplasmatic | Menaquinone 7 [cytosol] => Menaquinone 7 [periplasm] | several | - | - | -
MQN7tex: Menaquinone 7 diffusion extracellular to periplasm | Menaquinone 7 [extracellular space] <=> Menaquinone 7 [periplasm] | several | - | - | -
MRPHN_3GLCtex: Morphine 3-Glucuronide diffusion extracellular to periplasm | Morphine 3-Glucuronide [extracellular space] <=> Morphine 3-Glucuronide [periplasm] | several | - | - | -
MRPHN_3GLCt2pp: Glucuronate transport in via proton symport Morphine 3-Glucuronide, periplasmatic | H+ [periplasm] + Morphine 3-Glucuronide [periplasm] => H+ [cytosol] + Morphine 3-Glucuronide [cytosol] | several | - | - | -
MRPHN_6GLCtex: Morphine 6-Glucuronide diffusion extracellular to periplasm | Morphine 6-Glucuronide [extracellular space] <=> Morphine 6-Glucuronide [periplasm] | several | - | - | -
MRPHN_6GLCt2pp: Glucuronate transport in via proton symport Morphine 6-Glucuronide, periplasmatic | H+ [periplasm] + Morphine 6-Glucuronide [periplasm] => H+ [cytosol] + Morphine 6-Glucuronide [cytosol] | several | - | - | -
MRPHNtepp: beta-glucuronidase reaction product export Morphine, periplasmatic | Morphine [cytosol] => Morphine [periplasm] | several | - | - | -
MRPHNtex: Morphine diffusion extracellular to periplasm | Morphine [extracellular space] <=> Morphine [periplasm] | several | - | - | -
MSO3tex: methanesulfonate diffusion extracellular to periplasm | methanesulfonate [extracellular space] <=> methanesulfonate [periplasm] | several | - | - | -
MSO3abcpp: methanesulfonate transport via ABC system (periplasm), periplasmatic | ATP [cytosol] + H2O [cytosol] + methanesulfonate [periplasm] => ADP [cytosol] + H+ [cytosol] + methanesulfonate [cytosol] + phosphate [cytosol] | several | - | - | -
MTHFTepp: Transport of Thf, Extracellular , periplasmatic | 5-Methyltetrahydrofolate [cytosol] => 5-Methyltetrahydrofolate [periplasm] | several | - | - | -
MTZ_GLCtex: Metronidazole Beta-D-Glucuronide diffusion extracellular to periplasm | Metronidazole Beta-D-Glucuronide [extracellular space] <=> Metronidazole Beta-D-Glucuronide [periplasm] | several | - | - | -
MTZ_GLCt2pp: Glucuronate transport in via proton symport Metronidazole Beta-D-Glucuronide, periplasmatic | H+ [periplasm] + Metronidazole Beta-D-Glucuronide [periplasm] => H+ [cytosol] + Metronidazole Beta-D-Glucuronide [cytosol] | several | - | - | -
MTZtepp: beta-glucuronidase reaction product export Metronidazole, periplasmatic | Metronidazole [cytosol] => Metronidazole [periplasm] | several | - | - | -
MTZtex: Metronidazole diffusion extracellular to periplasm | Metronidazole [extracellular space] <=> Metronidazole [periplasm] | several | - | - | -
NA1tex: Sodium diffusion extracellular to periplasm | Sodium [extracellular space] <=> Sodium [periplasm] | several | - | - | -
NACt2rpp: Nicotinic acid transport by proton symport reversible, periplasmatic | H+ [cytosol] + Nicotinate [cytosol] <=> H+ [periplasm] + Nicotinate [periplasm] | several | - | - | -
NACtex: Nicotinate diffusion extracellular to periplasm | Nicotinate [extracellular space] <=> Nicotinate [periplasm] | several | - | - | -
NAt3_1pp: Sodium Proton Antiporter (H:Na Is 1:1), periplasmatic | H+ [periplasm] + Sodium [cytosol] <=> H+ [cytosol] + Sodium [periplasm] | several | - | - | -
NCAMt2rpp: Nicotinamide transport by proton symport reversible, periplasmatic | H+ [cytosol] + Nicotinamide [cytosol] <=> H+ [periplasm] + Nicotinamide [periplasm] | several | - | - | -
NCAMtex: Nicotinamide diffusion extracellular to periplasm | Nicotinamide [extracellular space] <=> Nicotinamide [periplasm] | several | - | - | -
NCHLPHNCLtex: Nitrosochloramphenicol diffusion extracellular to periplasm | Nitrosochloramphenicol [extracellular space] <=> Nitrosochloramphenicol [periplasm] | several | - | - | -
NH4tbpp: Transport of Ammonium ion, periplasmatic | Ammonium [periplasm] <=> Ammonium [cytosol] | several | - | - | -
NH4tex: Ammonium diffusion extracellular to periplasm | Ammonium [extracellular space] <=> Ammonium [periplasm] | several | - | - | -
NMNtex: NMN diffusion extracellular to periplasm | NMN [extracellular space] <=> NMN [periplasm] | several | - | - | -
NMNPpp: NMN permease, periplasmatic | NMN [periplasm] => NMN [cytosol] | several | - | - | -
NO2tex: Nitrite diffusion extracellular to periplasm | Nitrite [extracellular space] <=> Nitrite [periplasm] | several | - | - | -
NO2t2pp: nitrite transport in via proton symport, irreversible, periplasmatic | H+ [periplasm] + Nitrite [periplasm] => H+ [cytosol] + Nitrite [cytosol] | several | - | - | -
NO3t7pp: nitrate transport in via nitrite antiport, periplasmatic | Nitrite [cytosol] + Nitrate [periplasm] => Nitrite [periplasm] + Nitrate [cytosol] | several | - | - | -
NO3tex: Nitrate diffusion extracellular to periplasm | Nitrate [extracellular space] <=> Nitrate [periplasm] | several | - | - | -
NO3abcpp: nitrate transport via ABC system, periplasmatic | ATP [cytosol] + H2O [cytosol] + Nitrate [periplasm] => ADP [cytosol] + H+ [cytosol] + Nitrate [cytosol] + phosphate [cytosol] | several | 3.6.3.26 | - | -
NO3t2pp: nitrate transport in via proton symport, periplasmatic | H+ [periplasm] + Nitrate [periplasm] => H+ [cytosol] + Nitrate [cytosol] | several | - | - | -
NSLDP_M5_GLCtex: Nisoldipine (M5) Glucuronide diffusion extracellular to periplasm | Nisoldipine (M5) Glucuronide [extracellular space] <=> Nisoldipine (M5) Glucuronide [periplasm] | several | - | - | -
NSLDP_M5_GLCt2pp: Glucuronate transport in via proton symport Nisoldipine (M5) Glucuronide, periplasmatic | H+ [periplasm] + Nisoldipine (M5) Glucuronide [periplasm] => H+ [cytosol] + Nisoldipine (M5) Glucuronide [cytosol] | several | - | - | -
NSLDP_M5tepp: beta-glucuronidase reaction product export Nisoldipine (M5), periplasmatic | Nisoldipine (M5) [cytosol] => Nisoldipine (M5) [periplasm] | several | - | - | -
NSLDP_M5tex: Nisoldipine (M5) diffusion extracellular to periplasm | Nisoldipine (M5) [extracellular space] <=> Nisoldipine (M5) [periplasm] | several | - | - | -
NVERP_GLCtex: Norverapamil Glucuronide diffusion extracellular to periplasm | Norverapamil Glucuronide [extracellular space] <=> Norverapamil Glucuronide [periplasm] | several | - | - | -
NVERP_GLCt2pp: Glucuronate transport in via proton symport Norverapamil Glucuronide, periplasmatic | H+ [periplasm] + Norverapamil Glucuronide [periplasm] => H+ [cytosol] + Norverapamil Glucuronide [cytosol] | several | - | - | -
NVERPtex: Norverapamil diffusion extracellular to periplasm | Norverapamil [extracellular space] <=> Norverapamil [periplasm] | several | - | - | -
NZPtex: Nitrazepam, Benzalin, Neozepam diffusion extracellular to periplasm | Nitrazepam, Benzalin, Neozepam [extracellular space] <=> Nitrazepam, Benzalin, Neozepam [periplasm] | several | - | - | -
N_OH_PHTN_GLCtex: N-Hydroxylated Phenacetin Glucuronide diffusion extracellular to periplasm | N-Hydroxylated Phenacetin Glucuronide [extracellular space] <=> N-Hydroxylated Phenacetin Glucuronide [periplasm] | several | - | - | -
N_OH_PHTN_GLCt2pp: Glucuronate transport in via proton symport N-Hydroxylated Phenacetin Glucuronide, periplasmatic | N-Hydroxylated Phenacetin Glucuronide [periplasm] + H+ [periplasm] => N-Hydroxylated Phenacetin Glucuronide [cytosol] + H+ [cytosol] | several | - | - | -
N_OH_PHTNtepp: beta-glucuronidase reaction product export N-Hydroxylated Phenacetin, periplasmatic | N-Hydroxylated Phenacetin [cytosol] => N-Hydroxylated Phenacetin [periplasm] | several | - | - | -
N_OH_PHTNtex: N-Hydroxylated Phenacetin diffusion extracellular to periplasm | N-Hydroxylated Phenacetin [extracellular space] <=> N-Hydroxylated Phenacetin [periplasm] | several | - | - | -
O2t5ipp: O2 transport in via diffusion, periplasmatic | O2 [periplasm] => O2 [cytosol] | several | - | - | -
O2tex: O2 diffusion extracellular to periplasm | O2 [extracellular space] <=> O2 [periplasm] | several | - | - | -
OCDCAtex: octadecanoate (n-C18:0) diffusion extracellular to periplasm | octadecanoate (n-C18:0) [extracellular space] <=> octadecanoate (n-C18:0) [periplasm] | several | - | - | -
OCDCAt2pp: Octadecanoate transport via proton symport, periplasmatic | H+ [periplasm] + octadecanoate (n-C18:0) [periplasm] => H+ [cytosol] + octadecanoate (n-C18:0) [cytosol] | several | - | - | -
ODSM_EGLTMN_GLCtex: O-Desmethylepigalantamine Glucuronide diffusion extracellular to periplasm | O-Desmethylepigalantamine Glucuronide [extracellular space] <=> O-Desmethylepigalantamine Glucuronide [periplasm] | several | - | - | -
ODSM_EGLTMN_GLCt2pp: Glucuronate transport in via proton symport O-Desmethylepigalantamine Glucuronide, periplasmatic | H+ [periplasm] + O-Desmethylepigalantamine Glucuronide [periplasm] => H+ [cytosol] + O-Desmethylepigalantamine Glucuronide [cytosol] | several | - | - | -
ODSM_EGLTMNtepp: beta-glucuronidase reaction product export O-Desmethylepigalantamine, periplasmatic | O-Desmethylepigalantamine [cytosol] => O-Desmethylepigalantamine [periplasm] | several | - | - | -
ODSM_EGLTMNtex: O-Desmethylepigalantamine diffusion extracellular to periplasm | O-Desmethylepigalantamine [extracellular space] <=> O-Desmethylepigalantamine [periplasm] | several | - | - | -
ODSM_GLTMN_GLCtex: O-Desmethylgalantamine Glucuronide diffusion extracellular to periplasm | O-Desmethylgalantamine Glucuronide [extracellular space] <=> O-Desmethylgalantamine Glucuronide [periplasm] | several | - | - | -
ODSM_GLTMN_GLCt2pp: Glucuronate transport in via proton symport O-Desmethylgalantamine Glucuronide, periplasmatic | H+ [periplasm] + O-Desmethylgalantamine Glucuronide [periplasm] => H+ [cytosol] + O-Desmethylgalantamine Glucuronide [cytosol] | several | - | - | -
ODSM_GLTMNtepp: beta-glucuronidase reaction product export O-Desmethylgalantamine, periplasmatic | O-Desmethylgalantamine [cytosol] => O-Desmethylgalantamine [periplasm] | several | - | - | -
ODSM_GLTMNtex: O-Desmethylgalantamine diffusion extracellular to periplasm | O-Desmethylgalantamine [extracellular space] <=> O-Desmethylgalantamine [periplasm] | several | - | - | -
OH_ETR_GLCtex: Etravarine Monohydroxylated Glucuronide (M7) diffusion extracellular to periplasm | Etravarine Monohydroxylated Glucuronide (M7) [extracellular space] <=> Etravarine Monohydroxylated Glucuronide (M7) [periplasm] | several | - | - | -
OH_ETR_GLCt2pp: Glucuronate transport in via proton symport Etravarine Monohydroxylated Glucuronide (M7), periplasmatic | H+ [periplasm] + Etravarine Monohydroxylated Glucuronide (M7) [periplasm] => H+ [cytosol] + Etravarine Monohydroxylated Glucuronide (M7) [cytosol] | several | - | - | -
OH_ETRtepp: beta-glucuronidase reaction product export Etravarine Monohydroxylated (M1  M2  M3), periplasmatic | Etravarine Monohydroxylated (M1, M2, M3) [cytosol] => Etravarine Monohydroxylated (M1, M2, M3) [periplasm] | several | - | - | -
OH_ETRtex: Etravarine Monohydroxylated (M1, M2, M3) diffusion extracellular to periplasm | Etravarine Monohydroxylated (M1, M2, M3) [extracellular space] <=> Etravarine Monohydroxylated (M1, M2, M3) [periplasm] | several | - | - | -
OH_PBL_GLCtex: Phenobarbital O-Glucuronide diffusion extracellular to periplasm | Phenobarbital O-Glucuronide [extracellular space] <=> Phenobarbital O-Glucuronide [periplasm] | several | - | - | -
OH_PBL_GLCt2pp: Glucuronate transport in via proton symport Phenobarbital O-Glucuronide, periplasmatic | H+ [periplasm] + Phenobarbital O-Glucuronide [periplasm] => H+ [cytosol] + Phenobarbital O-Glucuronide [cytosol] | several | - | - | -
OH_PBLtepp: beta-glucuronidase reaction product export P-Hydroxyphenobarbital, periplasmatic | P-Hydroxyphenobarbital [cytosol] => P-Hydroxyphenobarbital [periplasm] | several | - | - | -
OH_PBLtex: P-Hydroxyphenobarbital diffusion extracellular to periplasm | P-Hydroxyphenobarbital [extracellular space] <=> P-Hydroxyphenobarbital [periplasm] | several | - | - | -
OXAtepp: Oxalate secretion by diffusion, periplasmatic | oxalate(2-) [cytosol] => oxalate(2-) [periplasm] | several | - | - | -
OXAtex: oxalate(2-) diffusion extracellular to periplasm | oxalate(2-) [extracellular space] <=> oxalate(2-) [periplasm] | several | - | - | -
PACtex: phenylacetate diffusion extracellular to periplasm | phenylacetate [extracellular space] <=> phenylacetate [periplasm] | several | - | - | -
PACt2rpp: phenylacetate transport in via proton symporter, periplasmatic | H+ [periplasm] + phenylacetate [periplasm] <=> H+ [cytosol] + phenylacetate [cytosol] | several | - | - | -
PBtex: Lead diffusion extracellular to periplasm | Lead [extracellular space] <=> Lead [periplasm] | several | - | - | -
PBtpp: Lead (Pb+2) ABC transporter, periplasmatic | ATP [cytosol] + H2O [cytosol] + Lead [cytosol] => ADP [cytosol] + H+ [cytosol] + Lead [periplasm] + phosphate [cytosol] | several | - | - | -
PCRESOLtex: p-Cresol diffusion extracellular to periplasm | p-Cresol [extracellular space] <=> p-Cresol [periplasm] | several | - | - | -
PCRESOLt2rpp: p-cresol transport via proton symport, periplasmatic | H+ [periplasm] + p-Cresol [periplasm] <=> H+ [cytosol] + p-Cresol [cytosol] | several | - | - | -
PHEMEtex: Protoheme diffusion extracellular to periplasm | Protoheme [extracellular space] <=> Protoheme [periplasm] | several | - | - | -
HEMEtipp: Heme transport via ABC system, periplasmatic | ATP [cytosol] + H2O [cytosol] + Protoheme [periplasm] => ADP [cytosol] + H+ [cytosol] + Protoheme [cytosol] + phosphate [cytosol] | several | - | - | -
PHE_Ltex: L-phenylalanine diffusion extracellular to periplasm | L-phenylalanine [extracellular space] <=> L-phenylalanine [periplasm] | several | - | - | -
PHEt2pp: L-phenylalanine transport via proton symport, periplasmatic | H+ [periplasm] + L-phenylalanine [periplasm] => H+ [cytosol] + L-phenylalanine [cytosol] | several | - | - | -
PHEtecpp: Transport of L-Phenylalanine  via Diffusion, periplasmatic | L-phenylalanine [periplasm] <=> L-phenylalanine [cytosol] | several | - | - | -
PHPPA_GLCtex: 3-(3-Hydroxyphenyl)Propionate Glucuronide diffusion extracellular to periplasm | 3-(3-Hydroxyphenyl)Propionate Glucuronide [extracellular space] <=> 3-(3-Hydroxyphenyl)Propionate Glucuronide [periplasm] | several | - | - | -
PHPPA_GLCt2pp: Glucuronate transport in via proton symport 3-(3-Hydroxyphenyl)Propionate Glucuronide, periplasmatic | H+ [periplasm] + 3-(3-Hydroxyphenyl)Propionate Glucuronide [periplasm] => H+ [cytosol] + 3-(3-Hydroxyphenyl)Propionate Glucuronide [cytosol] | several | - | - | -
PHPPAtepp: beta-glucuronidase reaction product export 3-(3-hydroxyphenyl)propionate, periplasmatic | p-hydroxyphenylpropionic acid [cytosol] => p-hydroxyphenylpropionic acid [periplasm] | several | - | - | -
PHPPAtex: p-hydroxyphenylpropionic acid diffusion extracellular to periplasm | p-hydroxyphenylpropionic acid [extracellular space] <=> p-hydroxyphenylpropionic acid [periplasm] | several | - | - | -
PHTN_GLCtex: Phenacetin Glucuronide diffusion extracellular to periplasm | Phenacetin Glucuronide [extracellular space] <=> Phenacetin Glucuronide [periplasm] | several | - | - | -
PHTN_GLCt2pp: Glucuronate transport in via proton symport Phenacetin Glucuronide, periplasmatic | H+ [periplasm] + Phenacetin Glucuronide [periplasm] => H+ [cytosol] + Phenacetin Glucuronide [cytosol] | several | - | - | -
PIMEtex: Pimelate diffusion extracellular to periplasm | Pimelate [extracellular space] <=> Pimelate [periplasm] | several | - | - | -
PIMEtrpp: pimelate transport via diffusion, reversible, periplasmatic | Pimelate [periplasm] <=> Pimelate [cytosol] | several | - | - | -
PIabcpp: phosphate transport via ABC system, periplasmatic | ATP [cytosol] + H2O [cytosol] + phosphate [periplasm] => ADP [cytosol] + H+ [cytosol] + 2 phosphate [cytosol] | several | - | - | -
PIt6bipp: PIt6b irreversible, periplasmatic | H+ [periplasm] + phosphate [periplasm] => H+ [cytosol] + phosphate [cytosol] | several | - | - | -
PIt7irpp: PIt7ir, periplasmatic | 3 Sodium [periplasm] + phosphate [periplasm] => 3 Sodium [cytosol] + phosphate [cytosol] | several | - | - | -
PItex: hydrogenphosphate diffusion extracellular to periplasm | phosphate [extracellular space] <=> phosphate [periplasm] | several | - | - | -
PNTO_Rtex: (R)-Pantothenate diffusion extracellular to periplasm | (R)-Pantothenate [extracellular space] <=> (R)-Pantothenate [periplasm] | several | - | - | -
PNTOt4pp: Pantothenate sodium symporter, periplasmatic | Sodium [periplasm] + (R)-Pantothenate [periplasm] => Sodium [cytosol] + (R)-Pantothenate [cytosol] | several | - | - | -
PPAt2rpp: Propionate transport via proton symport reversible, periplasmatic | H+ [cytosol] + Propionate [cytosol] <=> H+ [periplasm] + Propionate [periplasm] | several | - | - | -
PPAtex: propionate diffusion extracellular to periplasm | Propionate [extracellular space] <=> Propionate [periplasm] | several | - | - | -
PPItepp: Diphosphate exporter, periplasmatic | Diphosphate [cytosol] => Diphosphate [periplasm] | several | - | - | -
PPItex: Diphosphate diffusion extracellular to periplasm | Diphosphate [extracellular space] <=> Diphosphate [periplasm] | several | - | - | -
PPPNtex: Phenylpropanoate diffusion extracellular to periplasm | Phenylpropanoate [extracellular space] <=> Phenylpropanoate [periplasm] | several | - | - | -
PPPNt2rpp: 3-phenylpropionate transport via proton symport, reversible, periplasmatic | H+ [periplasm] + Phenylpropanoate [periplasm] <=> H+ [cytosol] + Phenylpropanoate [cytosol] | several | - | - | -
PROB_GLCtex: Probenecid Acyl Beta-D-Glucuronide diffusion extracellular to periplasm | Probenecid Acyl Beta-D-Glucuronide [extracellular space] <=> Probenecid Acyl Beta-D-Glucuronide [periplasm] | several | - | - | -
PROB_GLCt2pp: Glucuronate transport in via proton symport Probenecid Acyl Beta-D-Glucuronide, periplasmatic | H+ [periplasm] + Probenecid Acyl Beta-D-Glucuronide [periplasm] => H+ [cytosol] + Probenecid Acyl Beta-D-Glucuronide [cytosol] | several | - | - | -
PROBtepp: beta-glucuronidase reaction product export Probenecid, periplasmatic | Probenecid [cytosol] => Probenecid [periplasm] | several | - | - | -
PROBtex: Probenecid diffusion extracellular to periplasm | Probenecid [extracellular space] <=> Probenecid [periplasm] | several | - | - | -
PRONT_GLCtex: Prontosil Glucuronide diffusion extracellular to periplasm | Prontosil Glucuronide [extracellular space] <=> Prontosil Glucuronide [periplasm] | several | - | - | -
PRONT_GLCt2pp: Glucuronate transport in via proton symport Prontosil Glucuronide, periplasmatic | H+ [periplasm] + Prontosil Glucuronide [periplasm] => H+ [cytosol] + Prontosil Glucuronide [cytosol] | several | - | - | -
PRONTtepp: beta-glucuronidase reaction product export Prontosil, periplasmatic | Prontosil [cytosol] => Prontosil [periplasm] | several | - | - | -
PRONTtex: Prontosil diffusion extracellular to periplasm | Prontosil [extracellular space] <=> Prontosil [periplasm] | several | - | - | -
PROPL_GLCtex: Propranolol Glucuronide diffusion extracellular to periplasm | Propranolol Glucuronide [extracellular space] <=> Propranolol Glucuronide [periplasm] | several | - | - | -
PROPL_GLCt2pp: Glucuronate transport in via proton symport Propranolol Glucuronide, periplasmatic | H+ [periplasm] + Propranolol Glucuronide [periplasm] => H+ [cytosol] + Propranolol Glucuronide [cytosol] | several | - | - | -
PROPLtepp: beta-glucuronidase reaction product export Propranolol, periplasmatic | Propranolol [cytosol] => Propranolol [periplasm] | several | - | - | -
PROPLtex: Propranolol diffusion extracellular to periplasm | Propranolol [extracellular space] <=> Propranolol [periplasm] | several | - | - | -
PRO_Ltex: L-proline diffusion extracellular to periplasm | L-proline [extracellular space] <=> L-proline [periplasm] | several | - | - | -
PROPAT4tepp: Transport of Proline via Pat4, periplasmatic | L-proline [periplasm] <=> L-proline [cytosol] | several | - | - | -
PROabcpp: L-proline transport via ABC system, periplasmatic | ATP [cytosol] + H2O [cytosol] + L-proline [periplasm] => ADP [cytosol] + H+ [cytosol] + phosphate [cytosol] + L-proline [cytosol] | several | - | - | -
PROt2pp: L proline transport in via proton symport, periplasmatic | H+ [periplasm] + L-proline [periplasm] => H+ [cytosol] + L-proline [cytosol] | several | - | - | -
PROt4pp: Na+/Proline-L Symporter, periplasmatic | Sodium [periplasm] + L-proline [periplasm] => Sodium [cytosol] + L-proline [cytosol] | several | - | - | -
PRX_MII_GLCtex: Paroxetine Mii Glucuronide diffusion extracellular to periplasm | Paroxetine Mii Glucuronide [extracellular space] <=> Paroxetine Mii Glucuronide [periplasm] | several | - | - | -
PRX_MII_GLCt2pp: Glucuronate transport in via proton symport Paroxetine Mii Glucuronide, periplasmatic | H+ [periplasm] + Paroxetine Mii Glucuronide [periplasm] => H+ [cytosol] + Paroxetine Mii Glucuronide [cytosol] | several | - | - | -
PRX_MIItepp: beta-glucuronidase reaction product export Paroxetine Mii, periplasmatic | Paroxetine Mii [cytosol] => Paroxetine Mii [periplasm] | several | - | - | -
PRX_MIItex: Paroxetine Mii diffusion extracellular to periplasm | Paroxetine Mii [extracellular space] <=> Paroxetine Mii [periplasm] | several | - | - | -
PRX_MI_GLCtex: Paroxetine Mi Glucuronide diffusion extracellular to periplasm | Paroxetine Mi Glucuronide [extracellular space] <=> Paroxetine Mi Glucuronide [periplasm] | several | - | - | -
PRX_MI_GLCt2pp: Glucuronate transport in via proton symport Paroxetine Mi Glucuronide, periplasmatic | H+ [periplasm] + Paroxetine Mi Glucuronide [periplasm] => H+ [cytosol] + Paroxetine Mi Glucuronide [cytosol] | several | - | - | -
PRX_MItepp: beta-glucuronidase reaction product export Paroxetine Mi, periplasmatic | Paroxetine Mi [cytosol] => Paroxetine Mi [periplasm] | several | - | - | -
PRX_MItex: Paroxetine Mi diffusion extracellular to periplasm | Paroxetine Mi [extracellular space] <=> Paroxetine Mi [periplasm] | several | - | - | -
PTVSTGLUCtex: pitavastatin-glucuronide diffusion extracellular to periplasm | pitavastatin-glucuronide [extracellular space] <=> pitavastatin-glucuronide [periplasm] | several | - | - | -
PTVSTGLUCt2pp: Glucuronate transport in via proton symport pitavastatin-glucuronide, periplasmatic | H+ [periplasm] + pitavastatin-glucuronide [periplasm] => H+ [cytosol] + pitavastatin-glucuronide [cytosol] | several | - | - | -
PTVSTtepp: beta-glucuronidase reaction product export pitavastatin, periplasmatic | pitavastatin [cytosol] => pitavastatin [periplasm] | several | - | - | -
PTVSTtex: pitavastatin diffusion extracellular to periplasm | pitavastatin [extracellular space] <=> pitavastatin [periplasm] | several | - | - | -
PVSGLUCtex: pravastatin glucuronide diffusion extracellular to periplasm | pravastatin glucuronide [extracellular space] <=> pravastatin glucuronide [periplasm] | several | - | - | -
PVSGLUCt2pp: Glucuronate transport in via proton symport pravastatin glucuronide, periplasmatic | H+ [periplasm] + pravastatin glucuronide [periplasm] => H+ [cytosol] + pravastatin glucuronide [cytosol] | several | - | - | -
PVStepp: beta-glucuronidase reaction product export pravastatin, periplasmatic | pravastatin [cytosol] => pravastatin [periplasm] | several | - | - | -
PVStex: pravastatin diffusion extracellular to periplasm | pravastatin [extracellular space] <=> pravastatin [periplasm] | several | - | - | -
PYDAMtex: Pyridoxamine diffusion extracellular to periplasm | Pyridoxamine [extracellular space] <=> Pyridoxamine [periplasm] | several | - | - | -
PYDAMabcpp: Pyridoxamine transport via ECF transporter, periplasmatic | ATP [cytosol] + H2O [cytosol] + Pyridoxamine [periplasm] => ADP [cytosol] + H+ [cytosol] + phosphate [cytosol] + Pyridoxamine [cytosol] | several | - | - | -
PYDXNtex: Pyridoxine diffusion extracellular to periplasm | Pyridoxine [extracellular space] <=> Pyridoxine [periplasm] | several | - | - | -
PYDXNabcpp: Pyridoxine transport via ECF transporter, periplasmatic | ATP [cytosol] + H2O [cytosol] + Pyridoxine [periplasm] => ADP [cytosol] + H+ [cytosol] + phosphate [cytosol] + Pyridoxine [cytosol] | several | - | - | -
PYDXtex: Pyridoxal diffusion extracellular to periplasm | Pyridoxal [extracellular space] <=> Pyridoxal [periplasm] | several | - | - | -
PYDXabcpp: Pyridoxal transport via ECF transporter, periplasmatic | ATP [cytosol] + H2O [cytosol] + Pyridoxal [periplasm] => ADP [cytosol] + H+ [cytosol] + phosphate [cytosol] + Pyridoxal [cytosol] | several | - | - | -
R406_GLCtex: Lactam N-Glucuronide Of R406 diffusion extracellular to periplasm | Lactam N-Glucuronide Of R406 [extracellular space] <=> Lactam N-Glucuronide Of R406 [periplasm] | several | - | - | -
R406_GLCt2pp: Glucuronate transport in via proton symport Lactam N-Glucuronide Of R406, periplasmatic | H+ [periplasm] + Lactam N-Glucuronide Of R406 [periplasm] => H+ [cytosol] + Lactam N-Glucuronide Of R406 [cytosol] | several | - | - | -
R406tepp: beta-glucuronidase reaction product export R406, periplasmatic | R406 [cytosol] => R406 [periplasm] | several | - | - | -
R406tex: R406 diffusion extracellular to periplasm | R406 [extracellular space] <=> R406 [periplasm] | several | - | - | -
R529_GLCtex: Glucuronide R529 diffusion extracellular to periplasm | Glucuronide R529 [extracellular space] <=> Glucuronide R529 [periplasm] | several | - | - | -
R529_GLCt2pp: Glucuronate transport in via proton symport Glucuronide R529, periplasmatic | H+ [periplasm] + Glucuronide R529 [periplasm] => H+ [cytosol] + Glucuronide R529 [cytosol] | several | - | - | -
R529tepp: beta-glucuronidase reaction product export R529, periplasmatic | R529 [cytosol] => R529 [periplasm] | several | - | - | -
R529tex: R529 diffusion extracellular to periplasm | R529 [extracellular space] <=> R529 [periplasm] | several | - | - | -
R788tex: R788 (Fostamatinib) diffusion extracellular to periplasm | R788 (Fostamatinib) [extracellular space] <=> R788 (Fostamatinib) [periplasm] | several | - | - | -
REGFNB_GLCtex: regorafenib-N-?î?Ö-glucuronide diffusion extracellular to periplasm | regorafenib-N-ß-glucuronide [extracellular space] <=> regorafenib-N-ß-glucuronide [periplasm] | several | - | - | -
REGFNB_GLCt2pp: Glucuronate transport in via proton symport regorafenib-glucuronide, periplasmatic | H+ [periplasm] + regorafenib-N-ß-glucuronide [periplasm] => H+ [cytosol] + regorafenib-N-ß-glucuronide [cytosol] | several | - | - | -
REGFNBtepp: beta-glucuronidase reaction product export regorafenib, periplasmatic | Regorafenib [cytosol] => Regorafenib [periplasm] | several | - | - | -
REGFNBtex: Regorafenib diffusion extracellular to periplasm | Regorafenib [extracellular space] <=> Regorafenib [periplasm] | several | - | - | -
REP_GLCtex: Repaglinide Acyl-Beta-D-Glucuronide diffusion extracellular to periplasm | Repaglinide Acyl-Beta-D-Glucuronide [extracellular space] <=> Repaglinide Acyl-Beta-D-Glucuronide [periplasm] | several | - | - | -
REP_GLCt2pp: Glucuronate transport in via proton symport Repaglinide Acyl-Beta-D-Glucuronide, periplasmatic | H+ [periplasm] + Repaglinide Acyl-Beta-D-Glucuronide [periplasm] => H+ [cytosol] + Repaglinide Acyl-Beta-D-Glucuronide [cytosol] | several | - | - | -
REPtepp: beta-glucuronidase reaction product export Repaglinide, periplasmatic | Repaglinide [cytosol] => Repaglinide [periplasm] | several | - | - | -
REPtex: Repaglinide diffusion extracellular to periplasm | Repaglinide [extracellular space] <=> Repaglinide [periplasm] | several | - | - | -
RIBFLVtex: Riboflavin diffusion extracellular to periplasm | Riboflavin [extracellular space] <=> Riboflavin [periplasm] | several | - | - | -
RIBFLVt2rpp: riboflavin transport in via proton symport reversible, periplasmatic | H+ [periplasm] + Riboflavin [periplasm] <=> H+ [cytosol] + Riboflavin [cytosol] | several | - | - | -
RIB_Dtex: D-ribose diffusion extracellular to periplasm | D-ribose [extracellular space] <=> D-ribose [periplasm] | several | - | - | -
RIBabcpp: D-ribose transport via ABC system, periplasmatic | ATP [cytosol] + H2O [cytosol] + D-ribose [periplasm] => ADP [cytosol] + H+ [cytosol] + phosphate [cytosol] + D-ribose [cytosol] | several | 3.6.3.17 | - | -
RIBABCtepp: D-ribose transport out via ABC system, periplasmatic | ATP [cytosol] + H2O [cytosol] + D-ribose [cytosol] => ADP [cytosol] + H+ [cytosol] + phosphate [cytosol] + D-ribose [periplasm] | several | - | - | -
RPN_104557_CB_GLCtex: SKF 104557 Carbamyl Glucuronide diffusion extracellular to periplasm | SKF 104557 Carbamyl Glucuronide [extracellular space] <=> SKF 104557 Carbamyl Glucuronide [periplasm] | several | - | - | -
RPN_104557_CB_GLCt2pp: Glucuronate transport in via proton symport SKF 104557 Carbamyl Glucuronide, periplasmatic | H+ [periplasm] + SKF 104557 Carbamyl Glucuronide [periplasm] => H+ [cytosol] + SKF 104557 Carbamyl Glucuronide [cytosol] | several | - | - | -
RPN_104557tepp: beta-glucuronidase reaction product export SKF 104557  (N-Despropyl Ropinirole), periplasmatic | SKF 104557 (N-Despropyl Ropinirole) [cytosol] => SKF 104557 (N-Despropyl Ropinirole) [periplasm] | several | - | - | -
RPN_104557tex: SKF 104557  (N-Despropyl Ropinirole) diffusion extracellular to periplasm | SKF 104557 (N-Despropyl Ropinirole) [extracellular space] <=> SKF 104557 (N-Despropyl Ropinirole) [periplasm] | several | - | - | -
RPN_96990_GLCtex: SKF 96990 Glucuronide diffusion extracellular to periplasm | SKF 96990 Glucuronide [extracellular space] <=> SKF 96990 Glucuronide [periplasm] | several | - | - | -
RPN_96990_GLCt2pp: Glucuronate transport in via proton symport SKF 96990 Glucuronide, periplasmatic | H+ [periplasm] + SKF 96990 Glucuronide [periplasm] => H+ [cytosol] + SKF 96990 Glucuronide [cytosol] | several | - | - | -
RPN_96990tepp: beta-glucuronidase reaction product export SKF 96990, periplasmatic | SKF 96990 [cytosol] => SKF 96990 [periplasm] | several | - | - | -
RPN_96990tex: SKF 96990 diffusion extracellular to periplasm | SKF 96990 [extracellular space] <=> SKF 96990 [periplasm] | several | - | - | -
RPN_OH_GLCtex: SKF 89124 Glucuronide diffusion extracellular to periplasm | SKF 89124 Glucuronide [extracellular space] <=> SKF 89124 Glucuronide [periplasm] | several | - | - | -
RPN_OH_GLCt2pp: Glucuronate transport in via proton symport SKF 89124 Glucuronide, periplasmatic | H+ [periplasm] + SKF 89124 Glucuronide [periplasm] => H+ [cytosol] + SKF 89124 Glucuronide [cytosol] | several | - | - | -
RPN_OHtepp: beta-glucuronidase reaction product export Hydroxy Ropinirole, periplasmatic | Hydroxy Ropinirole [cytosol] => Hydroxy Ropinirole [periplasm] | several | - | - | -
RPN_OHtex: Hydroxy Ropinirole diffusion extracellular to periplasm | Hydroxy Ropinirole [extracellular space] <=> Hydroxy Ropinirole [periplasm] | several | - | - | -
RSVGLUCtex: rosuvastatin-glucuronide diffusion extracellular to periplasm | rosuvastatin-glucuronide [extracellular space] <=> rosuvastatin-glucuronide [periplasm] | several | - | - | -
RSVGLUCt2pp: Glucuronate transport in via proton symport rosuvastatin-glucuronide, periplasmatic | H+ [periplasm] + rosuvastatin-glucuronide [periplasm] => H+ [cytosol] + rosuvastatin-glucuronide [cytosol] | several | - | - | -
RSVtepp: beta-glucuronidase reaction product export rosuvastatin, periplasmatic | rosuvastatin [cytosol] => rosuvastatin [periplasm] | several | - | - | -
RSVtex: rosuvastatin diffusion extracellular to periplasm | rosuvastatin [extracellular space] <=> rosuvastatin [periplasm] | several | - | - | -
R_6OH_WARF_GLCtex: R-6-Hydroxywarfarin Glucuronate diffusion extracellular to periplasm | R-6-Hydroxywarfarin Glucuronate [extracellular space] <=> R-6-Hydroxywarfarin Glucuronate [periplasm] | several | - | - | -
R_6OH_WARF_GLCt2pp: Glucuronate transport in via proton symport R-6-Hydroxywarfarin Glucuronate, periplasmatic | R-6-Hydroxywarfarin Glucuronate [periplasm] + H+ [periplasm] => R-6-Hydroxywarfarin Glucuronate [cytosol] + H+ [cytosol] | several | - | - | -
R_6OH_WARFtepp: beta-glucuronidase reaction product export R-6-Hydroxywarfarin, periplasmatic | R-6-Hydroxywarfarin [cytosol] => R-6-Hydroxywarfarin [periplasm] | several | - | - | -
R_6OH_WARFtex: R-6-Hydroxywarfarin diffusion extracellular to periplasm | R-6-Hydroxywarfarin [extracellular space] <=> R-6-Hydroxywarfarin [periplasm] | several | - | - | -
R_7OH_WARF_GLCtex: R-7-Hydroxy Warfarin Glucuronate diffusion extracellular to periplasm | R-7-Hydroxy Warfarin Glucuronate [extracellular space] <=> R-7-Hydroxy Warfarin Glucuronate [periplasm] | several | - | - | -
R_7OH_WARF_GLCt2pp: Glucuronate transport in via proton symport R-7-Hydroxy Warfarin Glucuronate, periplasmatic | R-7-Hydroxy Warfarin Glucuronate [periplasm] + H+ [periplasm] => R-7-Hydroxy Warfarin Glucuronate [cytosol] + H+ [cytosol] | several | - | - | -
R_7OH_WARFtepp: beta-glucuronidase reaction product export R-7-Hydroxywarfarin, periplasmatic | R-7-Hydroxywarfarin [cytosol] => R-7-Hydroxywarfarin [periplasm] | several | - | - | -
R_7OH_WARFtex: R-7-Hydroxywarfarin diffusion extracellular to periplasm | R-7-Hydroxywarfarin [extracellular space] <=> R-7-Hydroxywarfarin [periplasm] | several | - | - | -
R_8OH_WARF_GLCtex: R-8-Hydroxywarfarin Glucuronate diffusion extracellular to periplasm | R-8-Hydroxywarfarin Glucuronate [extracellular space] <=> R-8-Hydroxywarfarin Glucuronate [periplasm] | several | - | - | -
R_8OH_WARF_GLCt2pp: Glucuronate transport in via proton symport R-8-Hydroxywarfarin Glucuronate, periplasmatic | R-8-Hydroxywarfarin Glucuronate [periplasm] + H+ [periplasm] => R-8-Hydroxywarfarin Glucuronate [cytosol] + H+ [cytosol] | several | - | - | -
R_8OH_WARFtepp: beta-glucuronidase reaction product export R-8-Hydroxywarfarin, periplasmatic | R-8-Hydroxywarfarin [cytosol] => R-8-Hydroxywarfarin [periplasm] | several | - | - | -
R_8OH_WARFtex: R-8-Hydroxywarfarin diffusion extracellular to periplasm | R-8-Hydroxywarfarin [extracellular space] <=> R-8-Hydroxywarfarin [periplasm] | several | - | - | -
SALCNtex: Salicin diffusion extracellular to periplasm | Salicin [extracellular space] <=> Salicin [periplasm] | several | - | - | -
SALCptspp: salicin transport via PEP:Pyr PTS, periplasmatic | Phosphoenolpyruvate [cytosol] + Salicin [periplasm] => Pyruvate [cytosol] + Salicin 6-phosphate [cytosol] | several | - | - | -
SBT_Dtex: D-glucitol diffusion extracellular to periplasm | D-glucitol [extracellular space] <=> D-glucitol [periplasm] | several | - | - | -
SBTptspp: D sorbitol transport via PEPPyr PTS, periplasmatic | Phosphoenolpyruvate [cytosol] + D-glucitol [periplasm] => Pyruvate [cytosol] + D-Sorbitol 6-phosphate [cytosol] | several | - | - | -
SB_611855tepp: beta-glucuronidase reaction product export Sb-611855 (Intermediate Of M3), periplasmatic | Sb-611855 (Intermediate Of M3) [cytosol] => Sb-611855 (Intermediate Of M3) [periplasm] | several | - | - | -
SB_611855tex: Sb-611855 (Intermediate Of M3) diffusion extracellular to periplasm | Sb-611855 (Intermediate Of M3) [extracellular space] <=> Sb-611855 (Intermediate Of M3) [periplasm] | several | - | - | -
SB_Ytepp: beta-glucuronidase reaction product export Sb_Y (Intermediate Of M4), periplasmatic | Sb_Y (Intermediate Of M4) [cytosol] => Sb_Y (Intermediate Of M4) [periplasm] | several | - | - | -
SB_Ytex: Sb_Y (Intermediate Of M4) diffusion extracellular to periplasm | Sb_Y (Intermediate Of M4) [extracellular space] <=> Sb_Y (Intermediate Of M4) [periplasm] | several | - | - | -
SCH_488128tex: SCH 488128 diffusion extracellular to periplasm | SCH 488128 [extracellular space] <=> SCH 488128 [periplasm] | several | - | - | -
SCH_488128t2pp: Glucuronate transport in via proton symport SCH 488128, periplasmatic | H+ [periplasm] + SCH 488128 [periplasm] => H+ [cytosol] + SCH 488128 [cytosol] | several | - | - | -